androstenedione degradation II (anaerobic) in an organism or community that the file does not name
Subsystem of output (mishakula-group/BioEMMA_article), a genome-scale metabolic model of an organism or community that the file does not name. It holds 38 reactions and 8 genes.

reaction | equation | compartment | EC | gene rule | PMID
Succinyl-CoA:acetyl-CoA C-acyltransferase | CoA + 3-Oxoadipyl-CoA => Acetyl-CoA + Succinyl-CoA | cytosol | 2.3.1.16, 2.3.1.9 | BJKHBEAE_00895 or BJKHBEAE_00962 or BJKHBEAE_01083 or BJKHBEAE_03118 or BJKHBEAE_04013 | -
acetyl-CoA:propanoyl-CoA 2-C-acetyltransferase | Acetyl-CoA + Propionyl-CoA <=> CoA + 2-Methylacetoacetyl-CoA | cytosol | 2.3.1.16, 2.3.1.9 | BJKHBEAE_00895 or BJKHBEAE_00962 or BJKHBEAE_01083 or BJKHBEAE_03118 or BJKHBEAE_04013 | -
butanoyl-CoA:acetyl-CoA C-butanoyltransferase | Acetyl-CoA + Butyryl-CoA <=> CoA + 3-Oxohexanoyl-CoA | cytosol | 2.3.1.16, 2.3.1.9 | BJKHBEAE_00895 or BJKHBEAE_00962 or BJKHBEAE_01083 or BJKHBEAE_03118 or BJKHBEAE_04013 | -
(S)-Hydroxyhexanoyl-CoA:NAD+ oxidoreductase | NAD + (S)-Hydroxyhexanoyl-CoA <=> H+ + NADH + 3-Oxohexanoyl-CoA | cytosol | 1.1.1.35 | BJKHBEAE_00963 or BJKHBEAE_03119 or BJKHBEAE_04011 | -
Octanoyl-CoA:acetyl-CoA C-acyltransferase | Acetyl-CoA + Octanoyl-CoA <=> CoA + 3-Oxodecanoyl-CoA | cytosol | 2.3.1.16, 2.3.1.9 | BJKHBEAE_00895 or BJKHBEAE_00962 or BJKHBEAE_01083 or BJKHBEAE_03118 or BJKHBEAE_04013 | -
(S)-Hydroxydecanoyl-CoA:NAD+ oxidoreductase | NAD + (S)-Hydroxydecanoyl-CoA <=> H+ + NADH + 3-Oxodecanoyl-CoA | cytosol | 1.1.1.35 | BJKHBEAE_00963 or BJKHBEAE_03119 or BJKHBEAE_04011 | -
myristoyl-CoA:acetylCoA C-myristoyltransferase | Acetyl-CoA + Myristoyl-CoA <=> CoA + 3-Oxopalmitoyl-CoA | cytosol | 2.3.1.16, 2.3.1.9 | BJKHBEAE_00895 or BJKHBEAE_00962 or BJKHBEAE_01083 or BJKHBEAE_03118 or BJKHBEAE_04013 | -
(S)-3-Hydroxyhexadecanoyl-CoA:NAD+ oxidoreductase | NAD + (S)-3-Hydroxyhexadecanoyl-CoA <=> H+ + NADH + 3-Oxopalmitoyl-CoA | cytosol | 1.1.1.35 | BJKHBEAE_00963 or BJKHBEAE_03119 or BJKHBEAE_04011 | -
Decanoyl-CoA:acetyl-CoA C-acyltransferase | Acetyl-CoA + Decanoyl-CoA <=> CoA + 3-Oxododecanoyl-CoA | cytosol | 2.3.1.16, 2.3.1.9 | BJKHBEAE_00895 or BJKHBEAE_00962 or BJKHBEAE_01083 or BJKHBEAE_03118 or BJKHBEAE_04013 | -
(S)-3-Hydroxydodecanoyl-CoA:NAD+ oxidoreductase | NAD + (S)-3-Hydroxydodecanoyl-CoA <=> H+ + NADH + 3-Oxododecanoyl-CoA | cytosol | 1.1.1.35 | BJKHBEAE_00963 or BJKHBEAE_03119 or BJKHBEAE_04011 | -
Hexanoyl-CoA:acetyl-CoA C-acyltransferase | Acetyl-CoA + Hexanoyl-CoA <=> CoA + 3-Oxooctanoyl-CoA | cytosol | 2.3.1.16, 2.3.1.9 | BJKHBEAE_00895 or BJKHBEAE_00962 or BJKHBEAE_01083 or BJKHBEAE_03118 or BJKHBEAE_04013 | -
(S)-Hydroxyoctanoyl-CoA:NAD+ oxidoreductase | NAD + (S)-Hydroxyoctanoyl-CoA <=> H+ + NADH + 3-Oxooctanoyl-CoA | cytosol | 1.1.1.35 | BJKHBEAE_00963 or BJKHBEAE_03119 or BJKHBEAE_04011 | -
rxn03796 | CoA + Benzoyl acetyl-CoA <=> H+ + Acetyl-CoA + Benzoyl-CoA | cytosol | 2.3.1.16, 2.3.1.9 | BJKHBEAE_00895 or BJKHBEAE_00962 or BJKHBEAE_01083 or BJKHBEAE_03118 or BJKHBEAE_04013 | -
Acyl-CoA:acetyl-CoA C-acyltransferase | Acetyl-CoA + Acyl-CoA <=> CoA + 3-Oxoacyl-CoA | cytosol | 2.3.1.16, 2.3.1.9 | BJKHBEAE_00895 or BJKHBEAE_00962 or BJKHBEAE_01083 or BJKHBEAE_03118 or BJKHBEAE_04013 | -
(3S)-3-Hydroxyacyl-CoA:NAD+ oxidoreductase | NAD + (S)-3-Hydroxyacyl-CoA <=> H+ + NADH + 3-Oxoacyl-CoA | cytosol | 1.1.1.35 | BJKHBEAE_00963 or BJKHBEAE_03119 or BJKHBEAE_04011 | -
Lauroyl-CoA:acetyl-CoA C-acyltransferase | Acetyl-CoA + Lauroyl-CoA <=> CoA + 3-Oxotetradecanoyl-CoA | cytosol | 2.3.1.16, 2.3.1.9 | BJKHBEAE_00895 or BJKHBEAE_00962 or BJKHBEAE_01083 or BJKHBEAE_03118 or BJKHBEAE_04013 | -
(S)-3-Hydroxytetradecanoyl-CoA:NAD+ oxidoreductase | H+ + NADH + 3-Oxotetradecanoyl-CoA => NAD + (S)-3-Hydroxytetradecanoyl-CoA | cytosol | 1.1.1.35 | BJKHBEAE_00963 or BJKHBEAE_03119 or BJKHBEAE_04011 | -
rxn07681 | Acetyl-CoA + OPC6-CoA <=> CoA + 3-Oxo-OPC8-CoA | cytosol | 2.3.1.16, 2.3.1.9 | BJKHBEAE_00895 or BJKHBEAE_00962 or BJKHBEAE_01083 or BJKHBEAE_03118 or BJKHBEAE_04013 | -
rxn07680 | NAD + 3-Hydroxy-OPC8-CoA <=> H+ + NADH + 3-Oxo-OPC8-CoA | cytosol | 1.1.1.35 | BJKHBEAE_00963 or BJKHBEAE_03119 or BJKHBEAE_04011 | -
rxn07685 | Acetyl-CoA + OPC4-CoA <=> CoA + 3-Oxo-OPC6-CoA | cytosol | 2.3.1.16, 2.3.1.9 | BJKHBEAE_00895 or BJKHBEAE_00962 or BJKHBEAE_01083 or BJKHBEAE_03118 or BJKHBEAE_04013 | -
rxn07684 | NAD + 3-Hydroxy-OPC6-CoA <=> H+ + NADH + 3-Oxo-OPC6-CoA | cytosol | 1.1.1.35 | BJKHBEAE_00963 or BJKHBEAE_03119 or BJKHBEAE_04011 | -
rxn07689 | Acetyl-CoA + (+)-7-Isojasmonic acid CoA <=> CoA + 3-Oxo-OPC4-CoA | cytosol | 2.3.1.16, 2.3.1.9 | BJKHBEAE_00895 or BJKHBEAE_00962 or BJKHBEAE_01083 or BJKHBEAE_03118 or BJKHBEAE_04013 | -
rxn07688 | NAD + 3-Hydroxy-OPC4-CoA <=> H+ + NADH + 3-Oxo-OPC4-CoA | cytosol | 1.1.1.35 | BJKHBEAE_00963 or BJKHBEAE_03119 or BJKHBEAE_04011 | -
rxn07727 | Acetyl-CoA + (4Z,7Z,10Z,13Z,16Z,19Z)-Docosahexaenoyl-CoA <=> CoA + (6Z,9Z,12Z,15Z,18Z,21Z)-3-Oxotetracosahexa-6,9,12,15,18,21-enoyl-CoA | cytosol | 2.3.1.16, 2.3.1.9 | BJKHBEAE_00895 or BJKHBEAE_00962 or BJKHBEAE_01083 or BJKHBEAE_03118 or BJKHBEAE_04013 | -
rxn07743 | Acetyl-CoA + (4Z,7Z,10Z,13Z,16Z)-Docosapentaenoyl-CoA <=> CoA + (6Z,9Z,12Z,15Z,18Z)-3-Oxotetracosapenta-6,9,12,15,18-enoyl-CoA | cytosol | 2.3.1.16, 2.3.1.9 | BJKHBEAE_00895 or BJKHBEAE_00962 or BJKHBEAE_01083 or BJKHBEAE_03118 or BJKHBEAE_04013 | -
7-methyl-3-oxo-6-octenoyl-CoA:acetyl-CoA C-acyltransferase | CoA + 7-Methyl-3-oxo-6-octenoyl-CoA <=> Acetyl-CoA + 5-Methylhex-4-enoyl-CoA | cytosol | 2.3.1.16, 2.3.1.9 | BJKHBEAE_00895 or BJKHBEAE_00962 or BJKHBEAE_01083 or BJKHBEAE_03118 or BJKHBEAE_04013 | -
3-methylcrotonyl-CoA:acetyl-CoA C-acyltransferase | CoA + 5-Methyl-3-oxo-4-hexenoyl-CoA <=> H+ + Acetyl-CoA + Dimethylacryloyl-CoA | cytosol | 2.3.1.16, 2.3.1.9 | BJKHBEAE_00895 or BJKHBEAE_00962 or BJKHBEAE_01083 or BJKHBEAE_03118 or BJKHBEAE_04013 | -
(S)-3-Hydroxybutanoyl-CoA:NAD+ oxidoreductase | NAD + (S)-3-Hydroxybutyryl-CoA <=> H+ + NADH + Acetoacetyl-CoA | cytosol | 1.1.1.35 | BJKHBEAE_00963 or BJKHBEAE_03119 or BJKHBEAE_04011 | -
3alpha,7alpha,24-trihydroxy-5beta-cholestanoyl-CoA:NAD+ oxidoreductase | NAD + 3alpha,7alpha,24-Trihydroxy-5beta-cholestanoyl-CoA <=> H+ + NADH + 3alpha,7alpha-Dihydroxy-5beta-24-oxocholestanoyl-CoA | cytosol | 1.1.1.35 | BJKHBEAE_00963 or BJKHBEAE_03119 or BJKHBEAE_04011 | -
acetyl-CoA C-acyltransferase, putative / 3-ketoacyl-CoA thiolase, putative | CoA + 3alpha,7alpha-Dihydroxy-5beta-24-oxocholestanoyl-CoA => Propionyl-CoA + Chenodeoxyglycocholoyl-CoA | cytosol | 2.3.1.16, 2.3.1.9 | BJKHBEAE_00895 or BJKHBEAE_00962 or BJKHBEAE_01083 or BJKHBEAE_03118 or BJKHBEAE_04013 | -
3alpha,7alpha,12alpha,24-tetrahydroxy-5beta-cholestanoyl-CoA:NAD+ oxidoreductase | NAD + 3alpha,7alpha,12alpha,24-Tetrahydroxy-5beta-cholestanoyl-CoA <=> H+ + NADH + 3alpha,7alpha,12alpha-Trihydroxy-5beta-24-oxocholestanoyl-CoA | cytosol | 1.1.1.35 | BJKHBEAE_00963 or BJKHBEAE_03119 or BJKHBEAE_04011 | -
3alpha,7alpha,12alpha,24-tetrahydroxy-5beta-cholestanoyl-CoA:NAD+ oxidoreductase | NAD + (24R,25R)-3alpha,7alpha,12alpha,24-Tetrahydroxy-5beta-cholestan-26- oyl-CoA <=> H+ + NADH + 3alpha,7alpha,12alpha-Trihydroxy-5beta-24-oxocholestanoyl-CoA | cytosol | 1.1.1.35 | BJKHBEAE_00963 or BJKHBEAE_03119 or BJKHBEAE_04011 | -
(3S)-3-Hydroxyacyl-CoA:NAD+ oxidoreductase | NAD + (Hydroxymethylphenyl)succinyl-CoA <=> H+ + NADH + Benzoylsuccinyl-CoA | cytosol | 1.1.1.35 | BJKHBEAE_00963 or BJKHBEAE_03119 or BJKHBEAE_04011 | -
(S)-3-hydroxyacyl-CoA:NAD+ oxidoreductase | H+ + NADH + 3-Oxoadipyl-CoA => NAD + (3S)-3-Hydroxyadipyl-CoA | cytosol | 1.1.1.35 | BJKHBEAE_00963 or BJKHBEAE_03119 or BJKHBEAE_04011 | -
3-hydroxy-5-methylhex-4-enoyl-CoA:NAD+ oxidoreductase | NAD + 3-Hydroxy-5-methylhex-4-enoyl-CoA <=> H+ + NADH + 5-Methyl-3-oxo-4-hexenoyl-CoA | cytosol | 1.1.1.35 | BJKHBEAE_00963 or BJKHBEAE_03119 or BJKHBEAE_04011 | -
3-hydroxyacyl-CoA dehydrogenase (3-oxooctadecanoyl-CoA) | NAD + (S)-3-Hydroxyoctadecanoyl-CoA => H+ + NADH + 3-Oxostearoyl-CoA | cytosol | 1.1.1.35 | BJKHBEAE_00963 or BJKHBEAE_03119 or BJKHBEAE_04011 | -
3-ketoacyl-CoA thiolase | CoA + 3-Oxostearoyl-CoA => H+ + Acetyl-CoA + Palmitoyl-CoA | cytosol | 2.3.1.16, 2.3.1.9 | BJKHBEAE_00895 or BJKHBEAE_00962 or BJKHBEAE_01083 or BJKHBEAE_03118 or BJKHBEAE_04013 | -
3-Hydroxy-2-methylpropanoate:NAD+ oxidoreductase | NAD + (2R)-3-hydroxy-2-methylpropanoate <=> H+ + NADH + (2S)-2-methyl-3-oxopropanoate | cytosol | 1.1.1.35 | BJKHBEAE_00963 or BJKHBEAE_03119 or BJKHBEAE_04011 | -